SRR9275276.asm1 (Gibbons-Lab/2021_microbiome_course_data): Lipids
Organism: an organism or community that the file does not name
4 reactions and 6 genes.
The model file names no subsystems; reactions are grouped by the subsystem or pathway that their identifiers have in BiGG, VMH, KEGG or MetaCyc, so a group may be only a fragment of its pathway.

- Decanoyl CoA + NAD+ <=> Trans-Dec-2-enoyl-CoA + H+ + NADH in the cytosol. Acyl CoA dehydrogenase  decanoyl CoA (EC 1.3.99.3), encoded by k141_89_332.
- Dodecanoyl CoA n C120CoA + NAD+ <=> H+ + NADH + Trans Dodec 2 enoyl CoA in the cytosol. Acyl CoA dehydrogenase  dodecanoyl CoA, encoded by k141_89_332.
- NAD+ + Palmitoyl-CoA (n-C16:0CoA) <=> H+ + Trans-Hexadec-2-enoyl-CoA + NADH in the cytosol. Acyl-CoA dehydrogenase (hexadecanoyl-CoA), encoded by k141_89_332.
- Acetyl-CoA + 17 H+ + 6 Malonyl CoA + 12 NADPH => 6 CO2 + 7 CoA + 5 H2O + 12 NADP+ + Tetradecanoate (n-C14:0) in the cytosol. B-ketoacyl synthetase (n-C14:0) (EC 2.3.1.41), encoded by (k141_11_3 and k141_17_33 and k141_37_142 and k141_57_54) or (k141_11_3 and k141_17_33 and k141_37_142 and k141_56_152 and k141_57_54).